GCA_900475675.1 (dienerlab/2026_strain_course): even iso-branched-chain fatty acid biosynthesis
Organism: an organism or community that the file does not name
90 reactions and 14 genes.

1. L-Leucine:2-oxoglutarate aminotransferase, EC 2.6.1.42
   2-Oxoglutarate + L-Leucine ⇌ L-Glutamate + 4MOP  (cytosol)
   Genes: LS483403_1_696
   KEGG R01090; MetaNetX MNXR96229

2. L-Valine:2-oxoglutarate aminotransferase, EC 2.6.1.42
   2-Oxoglutarate + L-Valine ⇌ L-Glutamate + 3-Methyl-2-oxobutanoate  (cytosol)
   Genes: LS483403_1_696
   KEGG R01214; MetaNetX MNXR96230

3. L-Isoleucine:2-oxoglutarate aminotransferase, EC 2.6.1.42
   2-Oxoglutarate + L-Isoleucine ⇌ L-Glutamate + 3MOP  (cytosol)
   Genes: LS483403_1_696
   KEGG R02199; MetaNetX MNXR96228

4. (S)-3-methyl-2-oxopentanoate:NAD+ 2-oxidoreductase (CoA-methylbutanoylating), EC 1.2.1.25
   NAD + CoA + 3MOP → CO2 + NADH + 2-Methylbutyryl-CoA  (cytosol)
   Genes: LS483403_1_757
   MetaNetX MNXR102174

5. 3-methyl-2-oxobutanoate:NAD+ oxidoreductase (CoA-mehtylpropanoylating), EC 1.2.1.25
   NAD + CoA + 3-Methyl-2-oxobutanoate → CO2 + NADH + Isobutyryl-CoA  (cytosol)
   Genes: LS483403_1_757
   KEGG R01210; MetaNetX MNXR102173

6. 4-methyl-2-oxopentanoate:NAD+ oxidoreductase (CoA-mehtylpropanoylating), EC 1.2.1.25
   NAD + CoA + 4MOP → CO2 + NADH + Isovaleryl-CoA  (cytosol)
   Genes: LS483403_1_757
   KEGG R01651; MetaNetX MNXR102172

7. Dodecanoyl-[acyl-carrier protein]:malonyl-CoA C-acyltransferase(decarboxylating, oxoacyl- and enoyl-reducing), EC 1.3.1.9
   H+ + NADH + (2E)-Dodecenoyl-[acp] → NAD + Dodecanoyl-ACP  (cytosol)
   Genes: LS483403_1_1127 or LS483403_1_1582 or LS483403_1_284
   KEGG R04724; MetaNetX MNXR109080

8. dodecanoyl-[acyl-carrier-protein]:malonyl-[acyl-carrier-protein] C-acyltransferase (decarboxylating), EC 2.3.1.180
   H+ + Dodecanoyl-ACP + Malonyl-acyl-carrierprotein- → CO2 + 3-oxotetradecanoyl-acp + ACP  (cytosol)
   Genes: LS483403_1_1127 or LS483403_1_1300 or LS483403_1_1582 or LS483403_1_282 or LS483403_1_286 or LS483403_1_287
   KEGG R04726; MetaNetX MNXR109082

9. (3R)-3-Hydroxytetradecanoyl-[acyl-carrier-protein]:NADP+ oxidoreductase, EC 2.3.1.85, 2.3.1.86
   NADP + HMA ⇌ H+ + NADPH + 3-oxotetradecanoyl-acp  (cytosol)
   Genes: LS483403_1_1127 or LS483403_1_1582 or LS483403_1_286
   KEGG R04566; MetaNetX MNXR94944

10. Dodecanoyl-[acyl-carrier-protein] hydrolase, EC 3.1.2.21
   H2O + Dodecanoyl-ACP → H+ + ACP + ddca  (cytosol)
   Genes: LS483403_1_1110 or LS483403_1_1127 or LS483403_1_1624 or LS483403_1_324 or LS483403_1_487
   KEGG R04014; MetaNetX MNXR108591

11. (3R)-3-Hydroxybutanoyl-[acyl-carrier-protein] hydro-lyase, EC 4.2.1.59
   (R)-3-Hydroxybutanoyl-[acyl-carrier protein] → H2O + But-2-enoyl-[acyl-carrier protein]  (cytosol)
   Genes: LS483403_1_289
   KEGG R04428; MetaNetX MNXR94886

12. Butyryl-[acyl-carrier protein]:malonyl-CoA C-acyltransferase(decarboxylating, oxoacyl- and enoyl-reducing), EC 1.3.1.9
   H+ + NADH + But-2-enoyl-[acyl-carrier protein] → NAD + Butyryl-ACP  (cytosol)
   Genes: LS483403_1_1127 or LS483403_1_1582 or LS483403_1_284
   KEGG R04429; MetaNetX MNXR108883

13. butyryl-[acyl-carrier protein]:malonyl-[acyl-carrier-protein] C-acyltransferase (decarboxylating), EC 2.3.1.180
   H+ + Butyryl-ACP + Malonyl-acyl-carrierprotein- → CO2 + 3-Oxohexanoyl-[acp] + ACP  (cytosol)
   Genes: LS483403_1_1127 or LS483403_1_1300 or LS483403_1_1582 or LS483403_1_282 or LS483403_1_286 or LS483403_1_287
   KEGG R04952; MetaNetX MNXR109245

14. (3R)-3-Hydroxyhexanoyl-[acyl-carrier-protein]:NADP+ oxidoreductase, EC 2.3.1.85, 2.3.1.86
   NADP + D-3-Hydroxyhexanoyl-[acp] ⇌ H+ + NADPH + 3-Oxohexanoyl-[acp]  (cytosol)
   Genes: LS483403_1_1127 or LS483403_1_1582 or LS483403_1_286
   KEGG R04953; MetaNetX MNXR94952

15. Butyryl-[acyl-carrier protein]:malonyl-CoA C-acyltransferase(decarboxylating, oxoacyl- and enoyl-reducing and thioester-hydrolysing), EC 1.3.1.10, 1.3.1.104, 1.3.1.39
   H+ + NADPH + But-2-enoyl-[acyl-carrier protein] → NADP + Butyryl-ACP  (cytosol)
   Genes: LS483403_1_284
   KEGG R04430; MetaNetX MNXR108884

16. 3-hydroxyacyl-[acyl-carrier-protein] dehydratase (n-C4:0), EC 4.2.1.59
   (R)-3-Hydroxyacyl-[acyl-carrier protein] ⇌ H2O + But-2-enoyl-[acyl-carrier protein]  (cytosol)
   Genes: LS483403_1_289

17. (3R)-3-Hydroxybutanoyl-[acyl-carrier-protein] hydro-lyase, EC 2.3.1.85, 2.3.1.86
   D-3-Hydroxyhexanoyl-[acp] ⇌ H2O + (2E)-Hexenoyl-[acp]  (cytosol)
   Genes: LS483403_1_1127 or LS483403_1_1300 or LS483403_1_1582 or LS483403_1_286 or LS483403_1_289
   KEGG R04954; MetaNetX MNXR94887

18. Hexanoyl-[acyl-carrier protein]:malonyl-CoA C-acyltransferase(decarboxylating, oxoacyl- and enoyl-reducing), EC 1.3.1.9
   H+ + NADH + (2E)-Hexenoyl-[acp] → NAD + Hexanoyl-ACP  (cytosol)
   Genes: LS483403_1_1127 or LS483403_1_1582 or LS483403_1_284
   KEGG R04955; MetaNetX MNXR109246

19. hexanoyl-[acyl-carrier protein]:malonyl-[acyl-carrier-protein] C-acyltransferase (decarboxylating), EC 2.3.1.180
   H+ + Hexanoyl-ACP + Malonyl-acyl-carrierprotein- → CO2 + 3-oxooctanoyl-acp + ACP  (cytosol)
   Genes: LS483403_1_1127 or LS483403_1_1300 or LS483403_1_1582 or LS483403_1_282 or LS483403_1_286 or LS483403_1_287
   KEGG R04957; MetaNetX MNXR109248

20. (3R)-3-Hydroxyoctanoyl-[acyl-carrier-protein]:NADP+ oxidoreductase, EC 2.3.1.85, 2.3.1.86
   NADP + (R)-3-Hydroxyoctanoyl-[acyl-carrier protein] ⇌ H+ + NADPH + 3-oxooctanoyl-acp  (cytosol)
   Genes: LS483403_1_1127 or LS483403_1_1582 or LS483403_1_286
   KEGG R04536; MetaNetX MNXR94953

21. Hexanoyl-[acyl-carrier protein]:oxoacyl- and enoyl-reducing and thioester-hydrolysing), EC 2.3.1.85, 2.3.1.86
   H+ + NADPH + (2E)-Hexenoyl-[acp] → NADP + Hexanoyl-ACP  (cytosol)
   Genes: LS483403_1_1127 or LS483403_1_1300 or LS483403_1_1582 or LS483403_1_284
   KEGG R04956; MetaNetX MNXR109247

22. (3R)-3-Hydroxypalmitoyl-[acyl-carrier-protein] hydro-lyase, EC 2.3.1.85, 2.3.1.86
   R-3-hydroxypalmitoyl-acyl-carrierprotein- ⇌ H2O + (2E)-Hexadecenoyl-[acp]  (cytosol)
   Genes: LS483403_1_1127 or LS483403_1_1300 or LS483403_1_1582 or LS483403_1_286 or LS483403_1_289
   KEGG R04544; MetaNetX MNXR94881

23. Hexadecanoyl-[acyl-carrier protein]:malonyl-CoA C-acyltransferase(decarboxylating, oxoacyl- and enoyl-reducing), EC 1.3.1.9
   H+ + NADH + (2E)-Hexadecenoyl-[acp] → NAD + hexadecanoyl-acp  (cytosol)
   Genes: LS483403_1_1127 or LS483403_1_1582 or LS483403_1_284
   KEGG R04969; MetaNetX MNXR109258

24. Hexadecanoyl-[acyl-carrier protein:malonyl-CoA C-acyltransferase(decarboxylating, oxoacyl- and enoyl-reducing and thioester-hydrolysing), EC 2.3.1.85, 2.3.1.86
   H+ + NADPH + (2E)-Hexadecenoyl-[acp] → NADP + hexadecanoyl-acp  (cytosol)
   Genes: LS483403_1_1127 or LS483403_1_1300 or LS483403_1_1582 or LS483403_1_284
   KEGG R04970; MetaNetX MNXR109259

25. trans hexadecenoyl-[acp] reductase, EC 1.3.1.9
   H+ + NADH + (2E)-Hexadecenoyl-[acp] → NAD + Palmitoyl-ACP  (cytosol)
   Genes: LS483403_1_284

26. trans hexadecenoyl-[acp] reductase (NADPH, B-specific), EC 1.3.1.10, 1.3.1.104, 1.3.1.39
   H+ + NADPH + (2E)-Hexadecenoyl-[acp] ⇌ NADP + Palmitoyl-ACP  (cytosol)
   Genes: LS483403_1_284

27. (3R)-3-Hydroxybutanoyl-[acyl-carrier-protein] hydro-lyase, EC 2.3.1.85, 2.3.1.86
   (R)-3-Hydroxyoctanoyl-[acyl-carrier protein] → H2O + (2E)-Octenoyl-[acp]  (cytosol)
   Genes: LS483403_1_1127 or LS483403_1_1300 or LS483403_1_1582 or LS483403_1_286 or LS483403_1_289
   KEGG R04537; MetaNetX MNXR94888

28. Octanoyl-[acyl-carrier protein]:malonyl-CoA C-acyltransferase(decarboxylating, oxoacyl- and enoyl-reducing), EC 1.3.1.9
   H+ + NADH + (2E)-Octenoyl-[acp] → NAD + Octanoyl-ACP  (cytosol)
   Genes: LS483403_1_1127 or LS483403_1_1582 or LS483403_1_284
   KEGG R04958; MetaNetX MNXR109249

29. Octanoyl-[acyl-carrier protein]:malonyl-[acyl-carrier-protein] C-acyltransferase (decarboxylating), EC 2.3.1.180
   H+ + Octanoyl-ACP + Malonyl-acyl-carrierprotein- → CO2 + 3-oxodecanoyl-acp + ACP  (cytosol)
   Genes: LS483403_1_1127 or LS483403_1_1300 or LS483403_1_1582 or LS483403_1_282 or LS483403_1_286 or LS483403_1_287
   KEGG R04960; MetaNetX MNXR109251

30. (3R)-3-Hydroxydecanoyl-[acyl-carrier-protein]:NADP+ oxidoreductase, EC 2.3.1.85, 2.3.1.86
   H+ + NADPH + 3-oxodecanoyl-acp → NADP + (R)-3-Hydroxydecanoyl-[acyl-carrier protein]  (cytosol)
   Genes: LS483403_1_1127 or LS483403_1_1582 or LS483403_1_286
   KEGG R04534; MetaNetX MNXR94941

31. (3R)-3-Hydroxybutanoyl-[acyl-carrier-protein] hydro-lyase, EC 2.3.1.85, 2.3.1.86
   (R)-3-Hydroxydecanoyl-[acyl-carrier protein] ⇌ H2O + (2E)-Decenoyl-[acp]  (cytosol)
   Genes: LS483403_1_1127 or LS483403_1_1300 or LS483403_1_1582 or LS483403_1_286 or LS483403_1_289
   KEGG R04535; MetaNetX MNXR94876

32. Decanoyl-[acyl-carrier protein]:malonyl-CoA C-acyltransferase(decarboxylating, oxoacyl- and enoyl-reducing), EC 1.3.1.9
   H+ + NADH + (2E)-Decenoyl-[acp] → NAD + Decanoyl-ACP  (cytosol)
   Genes: LS483403_1_1127 or LS483403_1_1582 or LS483403_1_284
   KEGG R04961; MetaNetX MNXR109252

33. Decanoyl-[acyl-carrier protein]:malonyl-[acyl-carrier-protein] C-acyltransferase (decarboxylating), EC 2.3.1.180
   H+ + Decanoyl-ACP + Malonyl-acyl-carrierprotein- → CO2 + 3-oxododecanoyl-acp + ACP  (cytosol)
   Genes: LS483403_1_1127 or LS483403_1_1300 or LS483403_1_1582 or LS483403_1_282 or LS483403_1_286 or LS483403_1_287
   KEGG R04963; MetaNetX MNXR109254

34. (3R)-3-Hydroxydodecanoyl-[acyl-carrier-protein]:NADP+ oxidoreductase, EC 2.3.1.85, 2.3.1.86
   NADP + D-3-Hydroxydodecanoyl-[acp] ⇌ H+ + NADPH + 3-oxododecanoyl-acp  (cytosol)
   Genes: LS483403_1_1127 or LS483403_1_1582 or LS483403_1_286
   KEGG R04964; MetaNetX MNXR94942

35. fatty-acyl-ACP hydrolase, EC 3.1.2.14
   H2O + Decanoyl-ACP → H+ + ACP + Decanoate  (cytosol)
   KEGG R08158; MetaNetX MNXR111735

36. Decanoyl-[acyl-carrier protein]:malonyl-CoA C-acyltransferase(decarboxylating, oxoacyl- and enoyl-reducing and thioester-hydrolysing), EC 2.3.1.85, 2.3.1.86
   H+ + NADPH + (2E)-Decenoyl-[acp] → NADP + Decanoyl-ACP  (cytosol)
   Genes: LS483403_1_1127 or LS483403_1_1300 or LS483403_1_1582 or LS483403_1_284
   KEGG R04962; MetaNetX MNXR109253

37. fatty-acyl-ACP hydrolase, EC 3.1.2.14
   H2O + Octanoyl-ACP → H+ + ACP + octanoate  (cytosol)
   KEGG R08157; MetaNetX MNXR111734

38. Octanoyl-[acyl-carrier protein]:malonyl-CoA C-acyltransferase(decarboxylating, oxoacyl- and enoyl-reducing and thioester-hydrolysing), EC 2.3.1.85, 2.3.1.86
   H+ + NADPH + (2E)-Octenoyl-[acp] → NADP + Octanoyl-ACP  (cytosol)
   Genes: LS483403_1_1127 or LS483403_1_1300 or LS483403_1_1582 or LS483403_1_284
   KEGG R04959; MetaNetX MNXR109250

39. (3R)-3-Hydroxypalmitoyl-[acyl-carrier-protein] hydro-lyase, EC 2.3.1.85, 2.3.1.86
   HMA ⇌ H2O + (2E)-Tetradecenoyl-[acp]  (cytosol)
   Genes: LS483403_1_1127 or LS483403_1_1300 or LS483403_1_1582 or LS483403_1_286 or LS483403_1_289
   KEGG R04568; MetaNetX MNXR94879

40. Tetradecanoyl-[acyl-carrier protein]:malonyl-CoA C-acyltransferase(decarboxylating, oxoacyl- and enoyl-reducing), EC 1.3.1.9
   H+ + NADH + (2E)-Tetradecenoyl-[acp] → NAD + Myristoyl-ACP  (cytosol)
   Genes: LS483403_1_1127 or LS483403_1_1582 or LS483403_1_284
   KEGG R04966; MetaNetX MNXR109255

41. Tetradecanoyl-[acyl-carrier protein]:malonyl-[acyl-carrier-protein] C-acyltransferase (decarboxylating), EC 2.3.1.180
   H+ + Myristoyl-ACP + Malonyl-acyl-carrierprotein- → CO2 + 3-oxohexadecanoyl-acp + ACP  (cytosol)
   Genes: LS483403_1_1127 or LS483403_1_1300 or LS483403_1_1582 or LS483403_1_282 or LS483403_1_286 or LS483403_1_287
   KEGG R04968; MetaNetX MNXR109257

42. (3R)-3-Hydroxypalmitoyl-[acyl-carrier-protein]:NADP+ oxidoreductase, EC 2.3.1.85, 2.3.1.86
   NADP + R-3-hydroxypalmitoyl-acyl-carrierprotein- ⇌ H+ + NADPH + 3-oxohexadecanoyl-acp  (cytosol)
   Genes: LS483403_1_1127 or LS483403_1_1582 or LS483403_1_286
   KEGG R04543; MetaNetX MNXR94946

43. fatty-acyl-ACP hydrolase, EC 3.1.2.14
   H2O + Myristoyl-ACP → H+ + ACP + Myristic acid  (cytosol)
   KEGG R08159; MetaNetX MNXR111736

44. Tetradecanoyl-[acyl-carrier protein]:malonyl-CoA C-acyltransferase(decarboxylating, oxoacyl- and enoyl-reducing and thioester-hydrolysing), EC 2.3.1.85, 2.3.1.86
   H+ + NADPH + (2E)-Tetradecenoyl-[acp] → NADP + Myristoyl-ACP  (cytosol)
   Genes: LS483403_1_1127 or LS483403_1_1300 or LS483403_1_1582 or LS483403_1_284
   KEGG R04967; MetaNetX MNXR109256

45. (3R)-3-Hydroxybutanoyl-[acyl-carrier protein]:NADP+ oxidoreductase, EC 2.3.1.85, 2.3.1.86
   NADP + (R)-3-Hydroxybutanoyl-[acyl-carrier protein] ⇌ H+ + NADPH + Acetoacetyl-ACP  (cytosol)
   Genes: LS483403_1_1127 or LS483403_1_1582 or LS483403_1_286
   KEGG R04533; MetaNetX MNXR94951

46. Acyl-[acyl-carrier-protein]:malonyl-[acyl-carrier-protein] C-acyltransferase (decarboxylating), EC 2.3.1.180
   H+ + Malonyl-acyl-carrierprotein- + Acetyl-ACP → CO2 + Acetoacetyl-ACP + ACP  (cytosol)
   Genes: LS483403_1_1127 or LS483403_1_1300 or LS483403_1_1582 or LS483403_1_282 or LS483403_1_286 or LS483403_1_287
   KEGG R04355; MetaNetX MNXR100912

47. Dodecanoyl-[acyl-carrier protein]: malonyl-CoA C-acyltransferase(decarboxylating, oxoacyl- and enoyl-reducing and thioester-hydrolysing), EC 2.3.1.85, 2.3.1.86
   H+ + NADPH + (2E)-Dodecenoyl-[acp] → NADP + Dodecanoyl-ACP  (cytosol)
   Genes: LS483403_1_1127 or LS483403_1_1300 or LS483403_1_1582 or LS483403_1_284
   KEGG R04725; MetaNetX MNXR109081

48. 4-methyl-3-oxo-hexanoyl-ACP:NADP+ oxidoreductase, EC 1.1.1.100
   H+ + NADPH + 4-methyl-3-oxo-hexanoyl-ACP ⇌ NADP + 4-methyl-3-hydroxy-hexanoyl-ACP  (cytosol)

49. 6-methyl-3-oxo-octanoyl-ACP:NADP+ oxidoreductase, EC 1.1.1.100
   H+ + NADPH + 6-methyl-3-oxo-octanoyl-ACP ⇌ NADP + 6-methyl-3-hydroxy-octanoyl-ACP  (cytosol)

50. 8-methyl-3-oxo-decanoyl-ACP:NADP+ oxidoreductase, EC 1.1.1.100
   H+ + NADPH + 8-methyl-3-oxo-decanoyl-ACP ⇌ NADP + 8-methyl-3-hydroxy-decanoyl-ACP  (cytosol)

51. 10-methyl-3-oxo-dodecanoyl-ACP:NADP+ oxidoreductase, EC 1.1.1.100
   H+ + NADPH + 10-methyl-3-oxo-dodecanoyl-ACP ⇌ NADP + 10-methyl-3-hydroxy-dodecanoyl-ACP  (cytosol)

52. 12-methyl-3-oxo-tetra-decanoyl-ACP:NADP+ oxidoreductase, EC 1.1.1.100
   H+ + NADPH + 12-methyl-3-oxo-tetra-decanoyl-ACP ⇌ NADP + 12-methyl-3-hydroxy-tetra-decanoyl-ACP  (cytosol)

53. 14-methyl-3-oxo-hexa-decanoyl-ACP:NADP+ oxidoreductase, EC 1.1.1.100
   H+ + NADPH + 14-methyl-3-oxo-hexa-decanoyl-ACP ⇌ NADP + 14-methyl-3-hydroxy-hexa-decanoyl-ACP  (cytosol)

54. 5-methyl-3-oxo-hexanoyl-ACP:NADP+ oxidoreductase, EC 1.1.1.100
   H+ + NADPH + 5-methyl-3-oxo-hexanoyl-ACP ⇌ NADP + 5-methyl-3-hydroxy-hexanoyl-ACP  (cytosol)

55. 7-methyl-3-oxo-octanoyl-ACP:NADP+ oxidoreductase, EC 1.1.1.100
   H+ + NADPH + 7-methyl-3-oxo-octanoyl-ACP ⇌ NADP + 7-methyl-3-hydroxy-octanoyl-ACP  (cytosol)

56. 9-methyl-3-oxo-decanoyl-ACP:NADP+ oxidoreductase, EC 1.1.1.100
   H+ + NADPH + 9-methyl-3-oxo-decanoyl-ACP ⇌ NADP + 9-methyl-3-hydroxy-decanoyl-ACP  (cytosol)

57. 11-methyl-3-oxo-dodecanoyl-ACP:NADP+ oxidoreductase, EC 1.1.1.100
   H+ + NADPH + 11-methyl-3-oxo-dodecanoyl-ACP ⇌ NADP + 11-methyl-3-hydroxy-dodecanoyl-ACP  (cytosol)

58. 13-methyl-3-oxo-tetra-decanoyl-ACP:NADP+ oxidoreductase, EC 1.1.1.100
   H+ + NADPH + 13-methyl-3-oxo-tetra-decanoyl-ACP ⇌ NADP + 13-methyl-3-hydroxy-tetra-decanoyl-ACP  (cytosol)

59. 15-methyl-3-oxo-hexa-decanoyl-ACP:NADP+ oxidoreductase, EC 1.1.1.100
   H+ + NADPH + 15-methyl-3-oxo-hexa-decanoyl-ACP ⇌ NADP + 15-methyl-3-hydroxy-hexa-decanoyl-ACP  (cytosol)

60. 4-methyl-3-oxo-pentanoyl-ACP:NADP+ oxidoreductase, EC 1.1.1.100
   H+ + NADPH + 4-methyl-3-oxo-pentanoyl-ACP ⇌ NADP + 4-methyl-3-hydroxy-pentanoyl-ACP  (cytosol)

61. 6-methyl-3-oxo-heptanoyl-ACP:NADP+ oxidoreductase, EC 1.1.1.100
   H+ + NADPH + 6-methyl-3-oxo-heptanoyl-ACP ⇌ NADP + 6-methyl-3-hydroxy-heptanoyl-ACP  (cytosol)

62. 8-methyl-3-oxo-nonanoyl-ACP:NADP+ oxidoreductase, EC 1.1.1.100
   H+ + NADPH + 8-methyl-3-oxo-nonanoyl-ACP ⇌ NADP + 8-methyl-3-hydroxy-nonanoyl-ACP  (cytosol)

63. 10-methyl-3-oxo-undecanoyl-ACP:NADP+ oxidoreductase, EC 1.1.1.100
   H+ + NADPH + 10-methyl-3-oxo-undecanoyl-ACP ⇌ NADP + 10-methyl-3-hydroxy-undecanoyl-ACP  (cytosol)

64. 12-methyl-3-oxo-tridecanoyl-ACP:NADP+ oxidoreductase, EC 1.1.1.100
   H+ + NADPH + 12-methyl-3-oxo-tridecanoyl-ACP ⇌ NADP + 12-methyl-3-hydroxy-tridecanoyl-ACP  (cytosol)

65. 14-methyl-3-oxo-pentadecanoyl-ACP:NADP+ oxidoreductase, EC 1.1.1.100
   H+ + NADPH + 14-methyl-3-oxo-pentadecanoyl-ACP ⇌ NADP + 14-methyl-3-hydroxy-pentadecanoyl-ACP  (cytosol)

66. 3-Hydroxyoctodecanoyl-ACP:NADP+ oxidoreductase, EC 1.1.1.100
   H+ + NADPH + 3-Oxooctodecanoyl-ACP ⇌ NADP + 3-Hydroxyoctodecanoyl-ACP  (cytosol)

67. acyl-[acyl-carrier-protein]:NAD+ oxidoreductase, EC 1.3.1.9
   H+ + NADH + trans-2,3-Dehydroacyl-[acyl-carrier protein] → NAD + Acyl-[acyl-carrier protein]  (cytosol)
   Genes: LS483403_1_284
   KEGG R01403; MetaNetX MNXR106970

68. Acyl-[acyl-carrier protein]:NADP+ oxidoreductase (A-specific), EC 1.3.1.10, 1.3.1.104, 1.3.1.39
   H+ + NADPH + trans-2,3-Dehydroacyl-[acyl-carrier protein] → NADP + Acyl-[acyl-carrier protein]  (cytosol)
   Genes: LS483403_1_284
   KEGG R01404; MetaNetX MNXR106971

69. (3R)-3-Hydroxypalmitoyl-[acyl-carrier protein] hydro-lyase, EC 4.2.1.59
   R-3-hydroxypalmitoyl-acyl-carrierprotein- ⇌ H2O + 2-Hexadecenoyl-[acyl-carrier protein]  (cytosol)
   Genes: LS483403_1_289

70. rxn07579, EC 1.3.1.9
   H+ + NADH + (2E)-Octadecenoyl-[acp] → NAD + Stearoyl-[acyl-carrier protein]  (cytosol)
   Genes: LS483403_1_284
   KEGG R07765; MetaNetX MNXR111353

71. RXN-9548, EC 3.1.2.14
   H2O + Stearoyl-[acyl-carrier protein] → H+ + ACP + ocdca  (cytosol)

72. 3-oxoacyl-[acyl-carrier-protein] reductase (n-C12:1), EC 1.1.1.100
   H+ + NADPH + 3-oxo-cis-dodec-5-enoyl-[acyl-carrier protein] ⇌ NADP + (R)-3-hydroxy-cis-dodec-5-enoyl-[acyl-carrier protein]  (cytosol)

73. 3-hydroxyacyl-[acyl-carrier-protein] dehydratase (n-C12:1), EC 4.2.1.59
   (R)-3-hydroxy-cis-dodec-5-enoyl-[acyl-carrier protein] → H2O + trans-3-cis-5-dodecenoyl-[acyl-carrier protein]  (cytosol)
   Genes: LS483403_1_289

74. enoyl-[acyl-carrier-protein] reductase (NADH) (n-C12:1), EC 1.3.1.9
   H+ + NADH + trans-3-cis-5-dodecenoyl-[acyl-carrier protein] ⇌ NAD + cis-dodec-5-enoyl-[acyl-carrier protein]  (cytosol)
   Genes: LS483403_1_284

75. enoyl-[acyl-carrier-protein] reductase (NADPH) (n-C12:1), EC 1.3.1.10, 1.3.1.104, 1.3.1.39
   H+ + NADPH + trans-3-cis-5-dodecenoyl-[acyl-carrier protein] ⇌ NADP + cis-dodec-5-enoyl-[acyl-carrier protein]  (cytosol)
   Genes: LS483403_1_284

76. 3-oxoacyl-[acyl-carrier-protein] reductase (n-C14:1), EC 1.1.1.100
   H+ + NADPH + 3-oxo-cis-myristol-7-eoyl-[acyl-carrier protein] ⇌ NADP + (R)-3-hydroxy-cis-myristol-7-eoyl-[acyl-carrier protein]  (cytosol)

77. 3-hydroxyacyl-[acyl-carrier-protein] dehydratase (n-C14:1), EC 4.2.1.59
   (R)-3-hydroxy-cis-myristol-7-eoyl-[acyl-carrier protein] → H2O + trans-3-cis-7-myristoleoyl-[acyl-carrier protein]  (cytosol)
   Genes: LS483403_1_289

78. enoyl-[acyl-carrier-protein] reductase (NADH) (n-C14:1), EC 1.3.1.9
   H+ + NADH + trans-3-cis-7-myristoleoyl-[acyl-carrier protein] ⇌ NAD + Tetradecenoyl-ACP  (cytosol)
   Genes: LS483403_1_284

79. enoyl-[acyl-carrier-protein] reductase (NADPH) (n-C14:1), EC 1.3.1.10, 1.3.1.104, 1.3.1.39
   H+ + NADPH + trans-3-cis-7-myristoleoyl-[acyl-carrier protein] ⇌ NADP + Tetradecenoyl-ACP  (cytosol)
   Genes: LS483403_1_284

80. 3-oxoacyl-[acyl-carrier-protein] reductase (n-C16:1), EC 1.1.1.100
   H+ + NADPH + 3-oxo-cis-palm-9-eoyl-[acyl-carrier protein] ⇌ NADP + (R)-3-hydroxy-cis-palm-9-eoyl-[acyl-carrier protein]  (cytosol)

81. 3-hydroxyacyl-[acyl-carrier-protein] dehydratase (n-C16:1), EC 4.2.1.59
   (R)-3-hydroxy-cis-palm-9-eoyl-[acyl-carrier protein] → H2O + trans-3-cis-9-palmitoleoyl-[acyl-carrier protein]  (cytosol)
   Genes: LS483403_1_289

82. enoyl-[acyl-carrier-protein] reductase (NADH) (n-C16:1), EC 1.3.1.9
   H+ + NADH + trans-3-cis-9-palmitoleoyl-[acyl-carrier protein] ⇌ NAD + Hexadecenoyl-ACP  (cytosol)
   Genes: LS483403_1_284

83. enoyl-[acyl-carrier-protein] reductase (NADPH) (n-C16:1), EC 1.3.1.10, 1.3.1.104, 1.3.1.39
   H+ + NADPH + trans-3-cis-9-palmitoleoyl-[acyl-carrier protein] ⇌ NADP + Hexadecenoyl-ACP  (cytosol)
   Genes: LS483403_1_284

84. 3-oxoacyl-[acyl-carrier-protein] reductase (n-C18:0), EC 1.1.1.100
   H+ + NADPH + 3-Oxooctadecanoyl-[acyl-carrier protein] ⇌ NADP + R-3-Hydroxyoctadecanoyl-acyl-carrierprotein-  (cytosol)

85. 3-hydroxyacyl-[acyl-carrier-protein] dehydratase (n-C18:0), EC 4.2.1.59
   R-3-Hydroxyoctadecanoyl-acyl-carrierprotein- → H2O + trans-octadec-2-enoyl-[acyl-carrier protein]  (cytosol)
   Genes: LS483403_1_289
   KEGG R07764; MetaNetX MNXR94883

86. 3-oxoacyl-[acyl-carrier-protein] reductase (n-C18:1), EC 1.1.1.100
   H+ + NADPH + 3-oxo-cis-vacc-11-enoyl-[acyl-carrier protein] ⇌ NADP + (R)-3-hydroxy-cis-vacc-11-enoyl-[acyl-carrier protein]  (cytosol)

87. 3-hydroxyacyl-[acyl-carrier-protein] dehydratase (n-C18:1), EC 4.2.1.59
   (R)-3-hydroxy-cis-vacc-11-enoyl-[acyl-carrier protein] → H2O + trans-3-cis-11-vacceoyl-[acyl-carrier protein]  (cytosol)
   Genes: LS483403_1_289

88. enoyl-[acyl-carrier-protein] reductase (NADH) (n-C18:1), EC 1.3.1.9
   H+ + NADH + trans-3-cis-11-vacceoyl-[acyl-carrier protein] ⇌ NAD + Octadecenoyl-ACP  (cytosol)
   Genes: LS483403_1_284

89. enoyl-[acyl-carrier-protein] reductase (NADPH) (n-C18:1), EC 1.3.1.10, 1.3.1.104, 1.3.1.39
   H+ + NADPH + trans-3-cis-11-vacceoyl-[acyl-carrier protein] ⇌ NADP + Octadecenoyl-ACP  (cytosol)
   Genes: LS483403_1_284

90. fatty-acyl-ACP hydrolase, EC 3.1.2.14
   H2O + Octadecanoyl-ACP → H+ + ACP + ocdca  (cytosol)

Genes: LS483403_1_696, LS483403_1_757, LS483403_1_1127, LS483403_1_1582, LS483403_1_284, LS483403_1_289, LS483403_1_1300, LS483403_1_286, LS483403_1_282, LS483403_1_287, LS483403_1_1110, LS483403_1_1624, LS483403_1_324, LS483403_1_487